Phenylalanine, tyrosine and tryptophan biosynthesis - Bacillus sp. OxB-1
KEGG pathway baco00400
Organism: Bacillus sp. OxB-1 (Prokaryotes > Bacteria > Bacilli > Bacillus)
Derived from the reference map by orthology, which does not show that the pathway is active here.
Class: Metabolism > Amino acid metabolism

Shikimate pathway, phosphoenolpyruvate + erythrose-4P => chorismate (module M00022, complete in this genome):
(1) Phosphoenolpyruvate + D-Erythrose 4-phosphate => 2-Dehydro-3-deoxy-D-arabino-heptonate 7-phosphate. Phosphoenolpyruvate + D-Erythrose 4-phosphate + H2O <=> 2-Dehydro-3-deoxy-D-arabino-heptonate 7-phosphate + Orthophosphate (R01826, EC 2.5.1.54). Catalysed by 3-deoxy-7-phosphoheptulonate synthase / chorismate mutase: OXB_3315.
(2) 2-Dehydro-3-deoxy-D-arabino-heptonate 7-phosphate => 3-Dehydroquinate. 2-Dehydro-3-deoxy-D-arabino-heptonate 7-phosphate <=> 3-Dehydroquinate + Orthophosphate (R03083, EC 4.2.3.4). Catalysed by 3-dehydroquinate synthase: OXB_2345.
(3) 3-Dehydroquinate <=> 3-Dehydroshikimate. 3-Dehydroquinate <=> 3-Dehydroshikimate + H2O (R03084, EC 4.2.1.10). Catalysed by 3-dehydroquinate dehydratase I: OXB_2796; 3-dehydroquinate dehydratase II: OXB_2773.
(4) 3-Dehydroshikimate <=> Shikimate. Shikimate + NADP+ <=> 3-Dehydroshikimate + NADPH + H+ (R02413, EC 1.1.1.25). Catalysed by shikimate dehydrogenase: OXB_3045.
(5) Shikimate => Shikimate 3-phosphate. ATP + Shikimate <=> ADP + Shikimate 3-phosphate (R02412, EC 2.7.1.71). Catalysed by shikimate kinase: OXB_2792, OXB_2800.
(6) Shikimate 3-phosphate <=> 5-O-(1-Carboxyvinyl)-3-phosphoshikimate. Phosphoenolpyruvate + Shikimate 3-phosphate <=> Orthophosphate + 5-O-(1-Carboxyvinyl)-3-phosphoshikimate (R03460, EC 2.5.1.19). Catalysed by 3-phosphoshikimate 1-carboxyvinyltransferase: OXB_2349.
(7) 5-O-(1-Carboxyvinyl)-3-phosphoshikimate => Chorismate. 5-O-(1-Carboxyvinyl)-3-phosphoshikimate <=> Chorismate + Orthophosphate (R01714, EC 4.2.3.5). Catalysed by chorismate synthase: OXB_2344.

Tryptophan biosynthesis, chorismate => tryptophan (module M00023, partly present):
(1) Chorismate => Anthranilate. Chorismate + Ammonia <=> Anthranilate + Pyruvate + H2O (R00985, EC 4.1.3.27). Catalysed by anthranilate synthase component I: OXB_0819. Alternatively: Chorismate + L-Glutamine <=> Anthranilate + Pyruvate + L-Glutamate (R00986, EC 4.1.3.27). Catalysed by anthranilate synthase component I: OXB_0819.
(2) Anthranilate <=> N-(5-Phospho-D-ribosyl)anthranilate. N-(5-Phospho-D-ribosyl)anthranilate + Diphosphate <=> Anthranilate + 5-Phospho-alpha-D-ribose 1-diphosphate (R01073, EC 2.4.2.18). Catalysed by anthranilate phosphoribosyltransferase: OXB_0818.
(3) N-(5-Phospho-D-ribosyl)anthranilate <=> 1-(2-Carboxyphenylamino)-1-deoxy-D-ribulose 5-phosphate (R03509, EC 5.3.1.24). Catalysed by phosphoribosylanthranilate isomerase: OXB_0816.
(4) 1-(2-Carboxyphenylamino)-1-deoxy-D-ribulose 5-phosphate <=> Indoleglycerol phosphate. 1-(2-Carboxyphenylamino)-1-deoxy-D-ribulose 5-phosphate <=> Indoleglycerol phosphate + CO2 + H2O (R03508, EC 4.1.1.48). Catalysed by indole-3-glycerol phosphate synthase: OXB_0817.
(5) Indoleglycerol phosphate <=> L-Tryptophan. L-Serine + Indoleglycerol phosphate <=> L-Tryptophan + D-Glyceraldehyde 3-phosphate + H2O (R02722, EC 4.2.1.20). Catalysed by tryptophan synthase alpha chain: OXB_0814; tryptophan synthase beta chain: OXB_0815, OXB_3510.

Phenylalanine biosynthesis, chorismate => phenylpyruvate => phenylalanine (module M00024, partly present):
(1) Chorismate <=> Prephenate (R01715, EC 5.4.99.5). Catalysed by chorismate mutase: OXB_2346; chorismate mutase: OXB_3094; 3-deoxy-7-phosphoheptulonate synthase / chorismate mutase: OXB_3315.
(2) Prephenate => Phenylpyruvate. Prephenate <=> Phenylpyruvate + H2O + CO2 (R01373, EC 4.2.1.51, 4.2.1.91). Catalysed by cyclohexadienyl dehydratase: OXB_2668; prephenate dehydratase: OXB_1543, OXB_3093.
(3) Phenylpyruvate <=> L-Phenylalanine. L-Phenylalanine + 2-Oxoglutarate <=> Phenylpyruvate + L-Glutamate (R00694, EC 2.6.1.1, 2.6.1.9). Catalysed by aspartate aminotransferase: OXB_2369; histidinol-phosphate aminotransferase: OXB_2347, OXB_3414.

Tyrosine biosynthesis, chorismate => HPP => tyrosine (module M00025, partly present):
(1) Chorismate <=> Prephenate. Reaction R01715 (OXB_2346, OXB_3094, OXB_3315), as in step 1 of module M00024.
(2) Prephenate <=> 3-(4-Hydroxyphenyl)pyruvate. Prephenate + NAD+ <=> 3-(4-Hydroxyphenyl)pyruvate + CO2 + NADH + H+ (R01728, EC 1.3.1.12). Catalysed by prephenate dehydrogenase: OXB_2348.
(3) 3-(4-Hydroxyphenyl)pyruvate <=> L-Tyrosine. L-Tyrosine + 2-Oxoglutarate <=> 3-(4-Hydroxyphenyl)pyruvate + L-Glutamate (R00734, EC 2.6.1.1, 2.6.1.9). Catalysed by aspartate aminotransferase: OXB_2369; histidinol-phosphate aminotransferase: OXB_2347, OXB_3414.

Further reactions:
* L-Arogenate => L-Phenylalanine. L-Arogenate <=> L-Phenylalanine + H2O + CO2 (R00691, EC 4.2.1.51, 4.2.1.91). Catalysed by cyclohexadienyl dehydratase: OXB_2668; prephenate dehydratase: OXB_1543, OXB_3093.
* Indoleglycerol phosphate <=> Indole. Indoleglycerol phosphate <=> Indole + D-Glyceraldehyde 3-phosphate (R02340, EC 4.2.1.20). Catalysed by tryptophan synthase alpha chain: OXB_0814; tryptophan synthase beta chain: OXB_0815, OXB_3510.
* Indole => L-Tryptophan. L-Serine + Indole <=> L-Tryptophan + H2O (R00674, EC 4.2.1.20). Catalysed by tryptophan synthase alpha chain: OXB_0814; tryptophan synthase beta chain: OXB_0815, OXB_3510.
* L-Phenylalanine <=> Phenylpyruvate. L-Phenylalanine + H2O + NAD+ <=> Phenylpyruvate + Ammonia + NADH + H+ (R00688, EC 1.4.1.20). Catalysed by phenylalanine dehydrogenase: OXB_2922.
* 3-(4-Hydroxyphenyl)pyruvate <=> L-Tyrosine. L-Tyrosine + H2O + NAD+ <=> 3-(4-Hydroxyphenyl)pyruvate + Ammonia + NADH + H+ (R09830, EC 1.4.1.20). Catalysed by phenylalanine dehydrogenase: OXB_2922.

Modules complete in this genome:
* Shikimate pathway, phosphoenolpyruvate + erythrose-4P => chorismate (M00022)
